Starch and sucrose metabolism in Anaerococcus prevotii DSM 20548
Subsystem of KBase model GCF_000024105.1, a genome-scale metabolic model of Anaerococcus prevotii DSM 20548. It holds 9 reactions and 8 genes.
The model file names no subsystems; reactions are grouped by the subsystem or pathway that their identifiers have in BiGG, VMH, KEGG or MetaCyc, so a group may be only a fragment of its pathway.

1. cellobiose glucohydrolase (rxn00020_c0), EC 3.2.1.21
   H2O + CELB → 2 beta-D-Glucose  (cytosol)
   Genes: APRE_RS00780 and APRE_RS08120

2. alpha,alpha-Trehalose-6-phosphate phosphoglucohydrolase (rxn00606_c0), EC 3.2.1.122, 3.2.1.93
   H2O + Trehalose 6-phosphate ⇌ D-Glucose + D-glucose-6-phosphate  (cytosol)
   Genes: APRE_RS02510

3. Amylomaltase (maltotetraose) (rxn08127_c0), EC 2.4.1.25, 2.4.1.8, 3.2.1.20
   Maltose + Maltotetraose ⇌ D-Glucose + Maltopentaose  (cytosol)
   Genes: APRE_RS02215

4. Amylomaltase (maltopentaose) (rxn08128_c0), EC 2.4.1.25, 2.4.1.8, 3.2.1.20
   Maltose + Maltopentaose ⇌ D-Glucose + Maltohexaose  (cytosol)
   Genes: APRE_RS02215

5. Amylomaltase (maltotriose) (rxn08126_c0), EC 2.4.1.25, 2.4.1.8, 3.2.1.20
   Maltose + Amylotriose ⇌ D-Glucose + Maltotetraose  (cytosol)
   Genes: APRE_RS02215

6. Maltose-6'-phosphate 6-phosphoglucohydrolase (rxn00607_c0), EC 3.2.1.122
   H2O + maltose-6-phosphate → D-Glucose + D-glucose-6-phosphate  (cytosol)
   Genes: APRE_RS02410

7. cellobiose glucohydrolase (rxn00222_c0), EC 3.2.1.21, 3.2.1.74
   H2O + CELB → 2 D-Glucose  (cytosol)
   Genes: APRE_RS00780 and APRE_RS08120

8. sucrose:phosphate alpha-D-glucosyltransferase (rxn00577_c0), EC 2.4.1.7
   Phosphate + Sucrose ⇌ D-Fructose + Glucose-1-phosphate  (cytosol)
   Genes: APRE_RS01340

9. ATP:alpha-D-glucose-1-phosphate adenylyltransferase (rxn00695_c0), EC 2.7.7.27
   ATP + Glucose-1-phosphate ⇌ PPi + ADPglucose  (cytosol)
   Genes: APRE_RS04445 and APRE_RS04450